Pantothenate and CoA biosynthesis in Treponema pallidum subsp. pertenue
Subsystem of 168.12 (emmamglass/PATHGENN), a genome-scale metabolic model of Treponema pallidum subsp. pertenue. It holds 8 reactions and 5 genes.
The model file names no subsystems; reactions are grouped by the subsystem or pathway that their identifiers have in BiGG, VMH, KEGG or MetaCyc, so a group may be only a fragment of its pathway.
Identifiers like sdz:Asd1617_00381 are KEGG genes, often of other species, which seem to stand in for this genome's matching genes.

- Pantoate + NADP ⇌ 2-Dehydropantoate + NADPH + H+ in the cytosol. (R)-Pantoate:NADP+ 2-oxidoreductase (EC 1.1.1.169), encoded by sdz:Asd1617_00381.
- apo-ACP + CoA ⇌ ACP + Adenosine 3-5-bisphosphate in the cytosol. CoA:apo-[acyl-carrier-protein] pantetheinephosphotransferase (EC 2.7.8.-, 2.7.8.7), encoded by tpa:TP_0828.
- PAN + ATP ⇌ 4-phosphopantothenate + ADP + H+ in the cytosol. ATP:pantothenate 4'-phosphotransferase (EC 2.7.1.33), encoded by tpa:TP_0431.
- N-Pantothenoylcysteine + ATP ⇌ (R)-4'-Phosphopantothenoyl-L-cysteine + ADP + H+ in the cytosol. ATP:pantothenate 4'-phosphotransferase (EC 2.7.1.33), encoded by tpa:TP_0431.
- N-Pantothenoylcysteine + H+ → CO2 + Pantetheine in the cytosol. N-((R)-Pantothenoyl)-L-cysteine carboxy-lyase (EC 4.1.1.30), no gene assigned.
- Pantetheine + ATP ⇌ Phosphopantetheine + ADP + H+ in the cytosol. ATP:pantothenate 4'-phosphotransferase (EC 2.7.1.33, 2.7.1.34), encoded by tpa:TP_0431.
- Phosphopantetheine + ATP → PPi + Dephospho-CoA in the cytosol. Pantetheine-Phosphate Adenylyltransferase (EC 2.7.7.3), encoded by tpa:TP_0283.
- Dephospho-CoA + ATP → ADP + CoA + H+ in the cytosol. Dephospho-Coa Kinase (EC 2.7.1.24), encoded by tpa:TP_0296.

Genes: tpa:TP_0296, sdz:Asd1617_00381, tpa:TP_0283, tpa:TP_0828, tpa:TP_0431